Cardiolipin Biosynthesis CL(i-14:0/i-15:0/i-18:0/a-21:0)[rac] (PW599345)

Organism: Bos taurus
Category: Metabolic
Propagated by homology from PW450441

Description:
Cardiolipin (CL) is an important component of the inner mitochondrial membrane where it constitutes about 20% of the total lipid composition. It is essential for the optimal function of numerous enzymes that are involved in mitochondrial energy metabolism (Wikipedia). Cardiolipin biosynthesis occurs mainly in the mitochondria, but there also exists an alternative synthesis route for CDP-diacylglycerol that takes place in the endoplasmic reticulum. This second route may supplement this pathway. All membrane-localized enzymes are coloured dark green in the image. First, dihydroxyacetone phosphate (or glycerone phosphate) from glycolysis is used by the cytosolic enzyme glycerol-3-phosphate dehydrogenase [NAD(+)] to synthesize sn-glycerol 3-phosphate. Second, the mitochondrial outer membrane enzyme glycerol-3-phosphate acyltransferase esterifies an acyl-group to the sn-1 position of sn-glycerol 3-phosphate to form 1-acyl-sn-glycerol 3-phosphate (lysophosphatidic acid or LPA). Third, the enzyme 1-acyl-sn-glycerol-3-phosphate acyltransferase converts LPA into phosphatidic acid (PA or 1,2-diacyl-sn-glycerol 3-phosphate) by esterifying an acyl-group to the sn-2 position of the glycerol backbone. PA is then transferred to the inner mitochondrial membrane to continue cardiolipin synthesis. Fourth, magnesium-dependent phosphatidate cytidylyltransferase catalyzes the conversion of PA into CDP-diacylglycerol. Fifth, CDP-diacylglycerol--glycerol-3-phosphate 3-phosphatidyltransferase synthesizes phosphatidylglycerophosphate (PGP). Sixth, phosphatidylglycerophosphatase and protein-tyrosine phosphatase dephosphorylates PGP to form phosphatidylglycerol (PG). Last, cardiolipin synthase catalyzes the synthesis of cardiolipin by transferring a phosphatidyl group from a second CDP-diacylglycerol to PG. It requires a divalent metal cation cofactor.

Proteins:
Glycerol-3-phosphate dehydrogenase [NAD(+)], cytoplasmic (GPD1, Q5EA88); Glycerol-3-phosphate dehydrogenase [NAD(+)], cytoplasmic (GPD1, Q2HJE6); Phosphatidate cytidylyltransferase 2 (CDS2, A0JNC1); CDP-diacylglycerol--glycerol-3-phosphate 3-phosphatidyltransferase, mitochondrial (PGS1, Q2KJ28); Glycerol-3-phosphate acyltransferase; 1-Acyl-sn-glycerol-3-phosphate acyltransferase epsilon; Phosphatidylglycerophosphatase and protein-tyrosine phosphatase 1; Cardiolipin synthase

Genes in the diagram:
GPAM, AGPAT4, PTPMT1, CRLS1

Metabolites:
CDP-DG(i-14:0/i-15:0); CDP-DG(i-18:0/a-21:0); Coenzyme A; Cytidine monophosphate; Cytidine triphosphate; Dihydroxyacetone phosphate; Glycerol 3-phosphate; Hydrogen Ion; Isopentadecanoyl-CoA; Isotetradecanoyl-CoA; LysoPA(i-14:0/0:0); NAD; NADH; PA(i-14:0/i-15:0); PG(16:0/16:0); PGP(i-14:0/i-15:0); Phosphate; Pyrophosphate; Water

Reactions among these elements:
1. Dihydroxyacetone phosphate + NADH => Glycerol 3-phosphate + NAD; catalysed by Glycerol-3-phosphate dehydrogenase [NAD(+)], cytoplasmic (GPD1)
2. Isotetradecanoyl-CoA + Glycerol 3-phosphate => Coenzyme A + LysoPA(i-14:0/0:0); catalysed by Glycerol-3-phosphate acyltransferase
3. LysoPA(i-14:0/0:0) + Isopentadecanoyl-CoA => PA(i-14:0/i-15:0) + Coenzyme A; catalysed by 1-Acyl-sn-glycerol-3-phosphate acyltransferase epsilon
4. Cytidine triphosphate + PA(i-14:0/i-15:0) => Pyrophosphate + CDP-DG(i-14:0/i-15:0); catalysed by Phosphatidate cytidylyltransferase 2
5. CDP-DG(i-14:0/i-15:0) + Glycerol 3-phosphate => PGP(i-14:0/i-15:0) + Cytidine monophosphate; catalysed by CDP-diacylglycerol--glycerol-3-phosphate 3-phosphatidyltransferase, mitochondrial